One subsystem of m1GEM (ssbio/Alveolar-Macrophage), a genome-scale metabolic model of Homo sapiens: 4 reactions and 5 genes.

1. ATP:thiamine diphosphotransferase, EC 2.7.6.2
   ATP + thiamin → AMP + H+ + thiamin-PP  (cytosol)
   Genes: TPK1

2. ATP:thiamine-diphosphate phosphotransferase, EC 2.7.6.2
   ATP + thiamin-PP → ADP + thiamin-PPP  (cytosol)
   Genes: TPK1

3. Thiamin-triphosphate phosphohydrolase, EC 3.6.1.28
   H2O + thiamin-PPP → H+ + Pi + thiamin-PP  (cytosol)
   Genes: THTPA

4. pyruvate:thiamin diphosphate acetaldehydetransferase (decarboxylating), EC 1.2.4.1
   H+ + pyruvate + thiamin-PP → 2-(alpha-hydroxyethyl)thiamine-diphosphate + CO2  (mitochondria)
   Genes: (PDHA1 and PDHB) or (PDHA2 and PDHB)

Subsystem: Thiamine metabolism